Pathway: Ascorbate and aldarate metabolism - Bacillus thuringiensis serovar finitimus YBT-020
KEGG pathway btf00053
Organism: Bacillus thuringiensis serovar finitimus YBT-020 (Prokaryotes > Bacteria > Bacilli > Bacillus)
Projected from a reference pathway through KEGG orthologs, so not all of it need apply to this organism.
Class: Metabolism > Carbohydrate metabolism

Reactions:
UDP-glucose => UDP-glucuronate. UDP-glucose + H2O + 2 NAD+ <=> UDP-glucuronate + 2 NADH + 2 H+ (R00286, EC 1.1.1.22). Catalysed by UDPglucose 6-dehydrogenase: YBT020_25920, YBT020_26250.
D-Glucuronolactone <=> D-Glucarate. D-Glucuronolactone + NAD+ + 2 H2O <=> D-Glucarate + NADH + H+ (R02957, EC 1.2.1.3). Catalysed by aldehyde dehydrogenase (NAD+): YBT020_07075, YBT020_14150, YBT020_17405, YBT020_25510.
2,5-Dioxopentanoate <=> 2-Oxoglutarate. 2,5-Dioxopentanoate + NADP+ + H2O <=> 2-Oxoglutarate + NADPH + H+ (R00264, EC 1.2.1.3). Catalysed by aldehyde dehydrogenase (NAD+): YBT020_07075, YBT020_14150, YBT020_17405, YBT020_25510.
